56957.0 (lanl/friendlyNets): genome-scale metabolic model of Thermus oshimai
File 56957.0.xml in the GitHub repository lanl/friendlyNets.

The model has 1098 reactions, 1046 metabolites and 742 genes. Metabolites by compartment: cytosol 987, extracellular space 59.
The model file names no subsystems; reactions are grouped by the subsystem or pathway that their identifiers have in BiGG, VMH, KEGG or MetaCyc, so a group may be only a fragment of its pathway.

Subsystems (reactions, genes):
- Reactions with no subsystem: 206, 192
- Transport: 69, 125
- Purine metabolism: 62, 45
- Exchange and demand reactions: 62, 0
- Pyrimidine metabolism: 58, 32
- Porphyrin and chlorophyll metabolism: 39, 29
- Fatty acid biosynthesis: 32, 17
- Arginine and proline metabolism: 24, 22
- Cysteine and methionine metabolism: 22, 14
- Valine, leucine and isoleucine degradation: 19, 19
- Glycine, serine and threonine metabolism: 19, 22
- Fatty acid elongation: 18, 9
- Phenylalanine, tyrosine and tryptophan biosynthesis: 18, 18
- Lipopolysaccharide biosynthesis: 18, 1
- Folate biosynthesis: 17, 12
- Lysine biosynthesis: 17, 14
- Ubiquinone and other terpenoid-quinone biosynthesis: 17, 9
- Glycolysis / Gluconeogenesis: 16, 21
- Alanine, aspartate and glutamate metabolism: 16, 18
- Nicotinate and nicotinamide metabolism: 16, 17
- Terpenoid backbone biosynthesis: 15, 9
- Citrate cycle (TCA cycle): 13, 12
- Pentose phosphate pathway: 13, 12
- Pantothenate and CoA biosynthesis: 12, 8
- Histidine metabolism: 11, 11
- Valine, leucine and isoleucine biosynthesis: 11, 9
- Fatty Acid Degradation: 11, 16
- Galactose metabolism: 11, 8
- biotin biosynthesis I: 10, 4
- Riboflavin metabolism: 9, 5
- Thiamine metabolism: 9, 7
- One carbon pool by folate: 9, 6
- Amino sugar and nucleotide sugar metabolism: 9, 8
- Starch and sucrose metabolism: 8, 8
- Pyruvate metabolism: 8, 8
- Peptidoglycan biosynthesis: 7, 5
- Phenylalanine metabolism: 7, 11
- molybdenum cofactor biosynthesis: 7, 6
- Fructose and mannose metabolism: 6, 6
- Glyoxylate and dicarboxylate metabolism: 6, 5
- Streptomycin biosynthesis: 6, 3
- Biotin metabolism: 6, 1
- Benzoate degradation: 5, 6
- Carotenoid biosynthesis: 5, 3
- Methane metabolism: 5, 9
- Tyrosine metabolism: 5, 5
- Glycerophospholipid metabolism: 5, 4
- Nitrogen metabolism: 4, 4
- Propanoate metabolism: 4, 6
- beta-Alanine metabolism: 4, 4
- superpathway of chorismate metabolism: 4, 2
- Carbon fixation in photosynthetic organisms: 3, 6
- Aminobenzoate degradation: 3, 3
- Sulfur metabolism: 3, 7
- D-Glutamine and D-glutamate metabolism: 3, 3
- Glycerolipid metabolism: 3, 3
- ubiquinol-8 biosynthesis (eukaryotic): 3, 0
- glycine biosynthesis II: 3, 0
- Pentose and glucuronate interconversions: 2, 2
- glycerol-3-phosphate to cytochrome bo oxidase electron transfer: 2, 1
- Inositol phosphate metabolism: 2, 1
- Glutathione metabolism: 2, 5
- adenosylcobalamin biosynthesis II (aerobic): 2, 2
- D-Alanine metabolism: 2, 2
- aerobic respiration I (cytochrome c): 2, 8
- Vitamin B6 metabolism: 2, 3
- long-chain fatty acid activation: 2, 6
- Tryptophan metabolism: 2, 1
- bis(guanylyl molybdenum cofactor) biosynthesis: 2, 1
- Lipid A-core biosynthesis (E. coli K-12): 2, 0
- L-methionine biosynthesis I: 2, 0
- S-adenosyl-L-methionine cycle I: 1, 1
- (aminomethyl)phosphonate degradation: 1, 1
- poly(ribitol phosphate) wall teichoic acid biosynthesis I (B. subtilis): 1, 1
- Cyanoamino acid metabolism: 1, 1
- L-lysine biosynthesis I: 1, 1
- glycerol degradation I: 1, 1
- catechol degradation to beta-ketoadipate: 1, 1
- superoxide radicals degradation: 1, 1
- rubber biosynthesis: 1, 1
- L-lysine biosynthesis V: 1, 1
- Butanoate metabolism: 1, 7
- acetoin degradation: 1, 2
- ophiobolin F biosynthesis: 1, 1
- Synthesis and degradation of ketone bodies: 1, 1
- enterobacterial common antigen biosynthesis: 1, 1
- Carbon fixation pathways in prokaryotes: 1, 2
- Styrene degradation: 1, 1
- superpathway of histidine, purine, and pyrimidine biosynthesis: 1, 1
- 9-decynoate biosynthesis: 1, 1
- sedoheptulose bisphosphate bypass: 1, 1
- thiamine diphosphate biosynthesis I (E. coli): 1, 1
- thiazole biosynthesis II (aerobic bacteria): 1, 1
- prenylated FMNH2 biosynthesis: 1, 1
- guanylyl molybdenum cofactor biosynthesis: 1, 1
- pyruvate fermentation to acetate and lactate I: 1, 3
- bis(tungstenpterin) cofactor biosynthesis: 1, 2
- methylerythritol phosphate pathway I: 1, 1
- 4-hydroxyphenylacetate degradation: 1, 1
- cyanophycin metabolism: 1, 1
- superpathway of menaquinol-8 biosynthesis II: 1, 1
- lipoate biosynthesis and incorporation III (Bacillus): 1, 1
- glycogen degradation I: 1, 1
- Lysine degradation: 1, 0
- L-lysine degradation VII: 1, 0
- superpathway of (Kdo)2-lipid A biosynthesis: 1, 0
- superpathway of fatty acid biosynthesis II (plant): 1, 0
- fatty acid elongation -- saturated: 1, 0
- palmitate biosynthesis I (animals and fungi): 1, 0
- mixed acid fermentation: 1, 0
- L-cysteine degradation II: 1, 0
- ATP biosynthesis: 1, 0

Biomass reaction biomass: 0.0311453 phosphatidylethanolamine dioctadecanoyl + 0.0311453 Phosphatidylglycerol dioctadecanoyl + 0.00280616 Mn2+ + 0.0250106 core oligosaccharide lipid A + 0.00280616 Ca2+ + 0.0311453 Stearoylcardiolipin (B. subtilis) + 0.00280616 Calomide + 0.00280616 Tetrahydrofolate + 0.00280616 Ubiquinone-8 + 0.00280616 Heme + 0.00280616 Fe2+ + 0.0250106 Peptidoglycan polymer (n subunits) + 0.00280616 Menaquinone 8 + 0.00280616 Riboflavin + 0.00280616 NAD + 0.00280616 Siroheme + 40.1102 ATP + 0.219088 L-Glutamate + 0.0908319 UTP + 0.00280616 FMN + 0.00280616 Spermidine + 0.00280616 CoA + 0.00280616 Sulfate + 0.427934 L-Alanine + DNA replication + 0.00280616 Zn2+ + 0.211073 L-Threonine + 0.00280616 10-Formyltetrahydrofolate + 0.00280616 Pyridoxal phosphate + 0.00280616 BIOT + 0.00280616 ACP + 0.246697 L-Arginine + 0.00280616 S-Adenosyl-L-methionine + 0.0157642 TTP + Protein biosynthesis + 0.135407 GTP + 0.375389 L-Leucine + 0.00280616 GSH + 0.00280616 Co2+ + 0.00280616 Cu2+ + 0.200831 L-Aspartate + 0.184355 L-Proline + 0.0841036 CTP + 0.00280616 2-Demethylmenaquinone 8 + 0.241799 L-Isoleucine + 0.219088 L-Glutamine + 0.00280616 NADP + 0.00280616 5-Methyltetrahydrofolate + 0.50987 Glycine + 0.154519 L-Phenylalanine + RNA transcription + 0.00280616 Putrescine + 0.0162769 dCTP + 0.200831 L-Asparagine + 0.127801 L-Methionine + 0.00280616 UDP-N-acetylglucosamine + 0.0157642 dATP + 0.00280616 Cl- + 0.352233 L-Valine + 0.0250106 Bactoprenyl diphosphate + 0.120677 L-Tyrosine + 0.0472019 L-Tryptophan + 0.0162769 dGTP + 0.00280616 fe3 + 0.0761465 L-Cysteine + 0.00280616 TPP + 0.0792636 L-Histidine + 35.5403 H2O + 0.00280616 FAD + 0.179456 L-Serine + 0.00280616 K+ + 0.285438 L-Lysine + 0.00280616 Mg => Biomass + 0.00280616 apo-ACP + 40 ADP + 40 H+ + 0.4846 PPi + 39.9972 Phosphate + 0.00280616 Dimethylbenzimidazole + 0.0250106 Peptidoglycan polymer (n-1 subunits) + 0.00280616 Cobinamide